AGORA 1.03 Prevotella buccae ATCC 33574: Citric acid cycle
Organism: Prevotella buccae ATCC 33574
18 reactions and 21 genes.

- Citrate ⇌ Isocitrate in the cytosol. Aconitase (EC 4.2.1.3), encoded by 873513.3.peg.2018.
- cis-Aconitate + H2O ⇌ Isocitrate in the cytosol. aconitase (half-reaction B, Isocitrate hydro-lyase) (EC 4.2.1.3), encoded by unknown gene and g.3531.peg.1082.
- Isocitrate + NADP+ → 2-Oxoglutarate + CO2 + NADPH in the cytosol. Isocitrate Dehydrogenase (NADP), encoded by 873513.3.peg.422.
- CO2 + Reduced ferredoxin + Succinyl-CoA ⇌ 2-Oxoglutarate + CoA + Oxidized ferredoxin + H+ in the cytosol. 2-oxoglutarate synthase (rev), encoded by 873513.3.peg.193 or 873513.3.peg.194 or 873513.3.peg.2546 or 873513.3.peg.2547 or 873513.3.peg.2548 or 873513.3.peg.2549.
- Citrate ⇌ cis-Aconitate + H2O in the cytosol. aconitase (half-reaction A, Citrate hydro-lyase) (EC 4.2.1.3), encoded by unknown gene and g.3531.peg.1082.
- Citrate + CoA + H+ ⇌ Acetyl-CoA + H2O + Oxaloacetate in the cytosol. Oxaloacetate synthase, reversible, encoded by 873513.3.peg.2019.
- (S)-malate(2-) + NAD+ ⇌ H+ + NADH + Oxaloacetate in the cytosol. Malate Dehydrogenase (EC 1.1.1.299, 1.1.1.37), encoded by 873513.3.peg.1654.
- ITP(3-) + Oxaloacetate → CO2 + IDP(3-) + Phosphoenolpyruvate in the cytosol. ITP oxaloacetate carboxy lyase adding ITP phosphoenolpyruvate forming, irreversible, encoded by g.3531.peg.2384.
- ATP + Oxaloacetate → ADP + CO2 + Phosphoenolpyruvate in the cytosol. phosphoenolpyruvate carboxykinase (EC 4.1.1.49), encoded by 873513.3.peg.191.
- FADH2 + Ubiquinone-8 ⇌ FAD + Ubiquinol-8 in the cytosol. succinate dehyrdogenase, encoded by g.3531.peg.1906 and g.3531.peg.1367.
- Fumarate + Menaquinol 8 → Menaquinone 8 + Succinate in the cytosol. fumarate reductase, encoded by 873513.3.peg.29 and 873513.3.peg.30 and 873513.3.peg.31.
- Menaquinone 8 + Succinate → Fumarate + Menaquinol 8 in the cytosol. succinate dehydrogenase (irreversible) (menaquinone8), encoded by 873513.3.peg.29 and 873513.3.peg.30 and 873513.3.peg.31.
- 2-Demethylmenaquinol 8 + Fumarate → 2-Demethylmenaquinone 8 + Succinate in the cytosol. fumarate reductase (EC 1.3.99.1), encoded by 873513.3.peg.29 and 873513.3.peg.30 and 873513.3.peg.31.
- FAD + Succinate ⇌ FADH2 + Fumarate in the cytosol. succinate dehydrogenase (EC 1.3.5.1), encoded by unknown gene and g.3531.peg.1367 and g.3531.peg.1906.
- Fumarate + Ubiquinol-8 → Ubiquinone-8 + Succinate in the cytosol. fumarate reductase, no gene assigned.
- Ubiquinone-8 + Succinate → Fumarate + Ubiquinol-8 in the cytosol. succinate dehydrogenase (irreversible), encoded by 873513.3.peg.29 and 873513.3.peg.30 and 873513.3.peg.31.
- Fumarate + H2O ⇌ (S)-malate(2-) in the cytosol. Fumarase (EC 4.2.1.2), encoded by 873513.3.peg.1523.
- ATP + CoA + Succinate ⇌ ADP + phosphate + Succinyl-CoA in the cytosol. succinyl-CoA synthetase (ADP-forming) (EC 6.2.1.5), encoded by 873513.3.peg.1091 or 873513.3.peg.1092.

Genes: 873513.3.peg.2018, g.3531.peg.1082, 873513.3.peg.29, 873513.3.peg.30, 873513.3.peg.31, 873513.3.peg.1523, 873513.3.peg.422, 873513.3.peg.1654, g.3531.peg.2384, 873513.3.peg.2019, 873513.3.peg.193, 873513.3.peg.194, 873513.3.peg.2546, 873513.3.peg.2547, 873513.3.peg.2548, 873513.3.peg.2549, 873513.3.peg.191, g.3531.peg.1367, g.3531.peg.1906, 873513.3.peg.1091, 873513.3.peg.1092